# Fluorobenzoate degradation - Thauera sp. JM12B12
KEGG pathway thaj00364
Organism: Thauera sp. JM12B12 (Prokaryotes > Bacteria > Betaproteobacteria > Thauera)
Derived from the reference map by orthology, which does not show that the pathway is active here.
Only part of this genome's gene assignments is listed here.
Class: Metabolism > Xenobiotics biodegradation and metabolism

Reactions
  2-Fluorobenzoate => 2-Fluorocyclohexadiene-cis,cis-1,2-diol-1-carboxylate. 2-Fluorobenzoate + NADH + H+ + Oxygen <=> 2-Fluorocyclohexadiene-cis,cis-1,2-diol-1-carboxylate + NAD+ (R08100, EC 1.14.12.10). Catalysed by benzoate/toluate 1,2-dioxygenase subunit beta: benB (AAG895_16480).
  2-Fluorobenzoate => 6-Fluorocyclohexadiene-cis,cis-1,2-diol-1-carboxylate. 2-Fluorobenzoate + NADH + H+ + Oxygen <=> 6-Fluorocyclohexadiene-cis,cis-1,2-diol-1-carboxylate + NAD+ (R08101, EC 1.14.12.10). Catalysed by benzoate/toluate 1,2-dioxygenase subunit beta: benB.
  3-Fluorobenzoate => 3-Fluorocyclohexadiene-cis,cis-1,2-diol-1-carboxylate. 3-Fluorobenzoate + NADH + Oxygen + H+ <=> 3-Fluorocyclohexadiene-cis,cis-1,2-diol-1-carboxylate + NAD+ (R08108, EC 1.14.12.10). Catalysed by benzoate/toluate 1,2-dioxygenase subunit beta: benB.
  3-Fluorobenzoate => 5-Fluorocyclohexadiene-cis,cis-1,2-diol-1-carboxylate. 3-Fluorobenzoate + NADH + H+ + Oxygen <=> 5-Fluorocyclohexadiene-cis,cis-1,2-diol-1-carboxylate + NAD+ (R08109, EC 1.14.12.10). Catalysed by benzoate/toluate 1,2-dioxygenase subunit beta: benB.
  4-Fluorobenzoate => 4-Fluorocyclohexadiene-cis,cis-1,2-diol-1-carboxylate. 4-Fluorobenzoate + NADH + H+ + Oxygen <=> 4-Fluorocyclohexadiene-cis,cis-1,2-diol-1-carboxylate + NAD+ (R08110, EC 1.14.12.10). Catalysed by benzoate/toluate 1,2-dioxygenase subunit beta: benB.
